Pathway: Glycerolipid metabolism - Shigella sp. PIB
KEGG pathway shig00561
Organism: Shigella sp. PIB (Prokaryotes > Bacteria > Enterobacteria > Shigella)
The steps and any description are KEGG's general ones. This genome's genes are matched to them by orthology.
Only part of this genome's gene assignments is listed here.
Class: Metabolism > Lipid metabolism

Reactions:
  sn-Glycerol 3-phosphate => 1-Acyl-sn-glycerol 3-phosphate. sn-Glycerol 3-phosphate + Acyl-CoA <=> 1-Acyl-sn-glycerol 3-phosphate + CoA (R00851, EC 2.3.1.15). Catalysed by glycerol-3-phosphate O-acyltransferase: plsB (LXH19_20610).
  Glycerol => sn-Glycerol 3-phosphate. ATP + Glycerol <=> ADP + sn-Glycerol 3-phosphate (R00847, EC 2.7.1.30). Catalysed by glycerol kinase: glpK (LXH19_21230).
  Acyl phosphate + sn-Glycerol 3-phosphate => 1-Acyl-sn-glycerol 3-phosphate. Acyl phosphate + sn-Glycerol 3-phosphate <=> 1-Acyl-sn-glycerol 3-phosphate + Orthophosphate (R12241, EC 2.3.1.275). Catalysed by acyl phosphate:glycerol-3-phosphate acyltransferase: plsY (LXH19_03395).
  1,2-Diacyl-sn-glycerol => Phosphatidate. ATP + 1,2-Diacyl-sn-glycerol <=> ADP + Phosphatidate (R02240, EC 2.7.1.107). Catalysed by diacylglycerol kinase (ATP): dgkA (LXH19_20605).
  Digalactosyl-diacylglycerol => 1,2-Diacyl-3-beta-D-galactosyl-sn-glycerol. Digalactosyl-diacylglycerol + H2O <=> 1,2-Diacyl-3-beta-D-galactosyl-sn-glycerol + D-Galactose (R04470, EC 3.2.1.22). Catalysed by alpha-galactosidase: melA (LXH19_20245).
  Glycerone => Glycerone phosphate. Phosphoenolpyruvate + Glycerone <=> Pyruvate + Glycerone phosphate (R01012, EC 2.7.1.121). Catalysed by phosphoenolpyruvate---glycerone phosphotransferase subunit DhaK: dhaK (LXH19_12745); phosphoenolpyruvate---glycerone phosphotransferase subunit DhaL: dhaL (LXH19_12750); phosphoenolpyruvate---glycerone phosphotransferase subunit DhaM: dhaM (LXH19_12755).
  D-Glycerate => 2-Phospho-D-glycerate. D-Glycerate + ATP <=> 2-Phospho-D-glycerate + ADP (R08572, EC 2.7.1.165). Catalysed by glycerate 2-kinase: garK (LXH19_03085), glxK (LXH19_16140).
  Glycerol <=> D-Glyceraldehyde. Glycerol + NADP+ <=> D-Glyceraldehyde + NADPH + H+ (R01041, EC 1.1.1.2). Catalysed by alcohol dehydrogenase (NADP+): yahK (LXH19_17075).
  Acyl-[acyl-carrier protein] => Acyl phosphate. Acyl-[acyl-carrier protein] + Orthophosphate <=> Acyl phosphate + Acyl-carrier protein (R12240, EC 2.3.1.274). Catalysed by phosphate acyltransferase: plsX (LXH19_13240).
